# Fatty acid metabolism - Bifidobacterium adolescentis BBMN23
KEGG pathway bado01212
Organism: Bifidobacterium adolescentis BBMN23 (Prokaryotes > Bacteria > Actinomycetota > Bifidobacterium)
Derived from the reference map by orthology, which does not show that the pathway is active here.
Only part of this genome's gene assignments is listed here.
Class: Pathway map

Reactions:
Acetoacetyl-[acp] => (3R)-3-Hydroxybutanoyl-[acyl-carrier protein]. (3R)-3-Hydroxybutanoyl-[acyl-carrier protein] + NADP+ <=> Acetoacetyl-[acp] + NADPH + H+ (R04533, EC 1.1.1.100). Catalysed by 3-oxoacyl-[acyl-carrier protein] reductase: BBMN23_1075.
3-Oxohexanoyl-[acp] => (3R)-3-Hydroxyhexanoyl-[acyl-carrier protein]. (3R)-3-Hydroxyhexanoyl-[acyl-carrier protein] + NADP+ <=> 3-Oxohexanoyl-[acp] + NADPH + H+ (R04953, EC 1.1.1.100). Catalysed by 3-oxoacyl-[acyl-carrier protein] reductase: BBMN23_1075.
3-Oxooctanoyl-[acp] => (3R)-3-Hydroxyoctanoyl-[acyl-carrier protein]. (3R)-3-Hydroxyoctanoyl-[acyl-carrier protein] + NADP+ <=> 3-Oxooctanoyl-[acp] + NADPH + H+ (R04536, EC 1.1.1.100). Catalysed by 3-oxoacyl-[acyl-carrier protein] reductase: BBMN23_1075.
3-Oxodecanoyl-[acp] => (3R)-3-Hydroxydecanoyl-[acyl-carrier protein]. (3R)-3-Hydroxydecanoyl-[acyl-carrier protein] + NADP+ <=> 3-Oxodecanoyl-[acp] + NADPH (R04534, EC 1.1.1.100). Catalysed by 3-oxoacyl-[acyl-carrier protein] reductase: BBMN23_1075.
3-Oxododecanoyl-[acp] => (3R)-3-Hydroxydodecanoyl-[acyl-carrier protein]. (3R)-3-Hydroxydodecanoyl-[acyl-carrier protein] + NADP+ <=> 3-Oxododecanoyl-[acp] + NADPH + H+ (R04964, EC 1.1.1.100). Catalysed by 3-oxoacyl-[acyl-carrier protein] reductase: BBMN23_1075.
3-Oxotetradecanoyl-[acp] => (3R)-3-Hydroxytetradecanoyl-[acyl-carrier protein]. (3R)-3-Hydroxytetradecanoyl-[acyl-carrier protein] + NADP+ <=> 3-Oxotetradecanoyl-[acp] + NADPH + H+ (R04566, EC 1.1.1.100). Catalysed by 3-oxoacyl-[acyl-carrier protein] reductase: BBMN23_1075.
3-Oxohexadecanoyl-[acp] => (3R)-3-Hydroxypalmitoyl-[acyl-carrier protein]. (3R)-3-Hydroxypalmitoyl-[acyl-carrier protein] + NADP+ <=> 3-Oxohexadecanoyl-[acp] + NADPH + H+ (R04543, EC 1.1.1.100). Catalysed by 3-oxoacyl-[acyl-carrier protein] reductase: BBMN23_1075.
Acetyl-CoA => Malonyl-CoA. ATP + Acetyl-CoA + HCO3- <=> ADP + Orthophosphate + Malonyl-CoA (R00742, EC 6.4.1.2). Catalysed by acetyl-CoA/propionyl-CoA/long-chain acyl-CoA carboxylase, biotin carboxylase, biotin carboxyl carrier protein: BBMN23_0073, BBMN23_0282.
Hexadecanoic acid => Palmitoyl-CoA. ATP + Hexadecanoic acid + CoA <=> AMP + Palmitoyl-CoA + Diphosphate (R01280, EC 6.2.1.3). Catalysed by long-chain-fatty-acid---CoA ligase: BBMN23_0846, BBMN23_0901, BBMN23_0906, BBMN23_1517.
3-Oxostearoyl-[acp] => (3R)-3-Hydroxyoctadecanoyl-[acyl-carrier protein]. 3-Oxostearoyl-[acp] + NADPH + H+ <=> (3R)-3-Hydroxyoctadecanoyl-[acyl-carrier protein] + NADP+ (R07763, EC 1.1.1.100). Catalysed by 3-oxoacyl-[acyl-carrier protein] reductase: BBMN23_1075.

Modules complete in this genome:
beta-Oxidation, acyl-CoA synthesis (M00086)
Fatty acid biosynthesis, elongation (M00083)
